A KEGG organism pathway
Organism: Sarcophilus harrisii (Tasmanian devil) (Eukaryotes > Animals > Mammals > other Metatheria)
Genes are placed on KEGG's reference pathway by orthology. The organism may not use every step.

Reaction sequence 1
(1) beta-D-Glucose 6-phosphate <=> D-Glucono-1,5-lactone 6-phosphate. beta-D-Glucose 6-phosphate + NADP+ <=> D-Glucono-1,5-lactone 6-phosphate + NADPH + H+ (R02736, EC 1.1.1.363, 1.1.1.49). Catalysed by glucose-6-phosphate 1-dehydrogenase: G6PD (100926440). Alternatively: beta-D-Glucose 6-phosphate + NAD+ <=> D-Glucono-1,5-lactone 6-phosphate + NADH + H+ (R10907, EC 1.1.1.363). Catalysed by glucose-6-phosphate 1-dehydrogenase: G6PD.
(2) D-Glucono-1,5-lactone 6-phosphate <=> 6-Phospho-D-gluconate. D-Glucono-1,5-lactone 6-phosphate + H2O <=> 6-Phospho-D-gluconate (R02035, EC 3.1.1.31). Catalysed by 6-phosphogluconolactonase: PGLS (100916001).
(3) 6-Phospho-D-gluconate <=> D-Ribulose 5-phosphate. 6-Phospho-D-gluconate + NADP+ <=> D-Ribulose 5-phosphate + CO2 + NADPH + H+ (R01528, EC 1.1.1.44). Catalysed by 6-phosphogluconate dehydrogenase: PGD (100920891). Alternatively: 6-Phospho-D-gluconate + NAD+ <=> D-Ribulose 5-phosphate + CO2 + NADH + H+ (R10221, EC 1.1.1.343). Catalysed by 6-phosphogluconate dehydrogenase: PGD.
(4) D-Ribulose 5-phosphate <=> D-Xylulose 5-phosphate (R01529, EC 5.1.3.1). Catalysed by ribulose-phosphate 3-epimerase: RPE (100932440).
(5) From the product of step 3: D-Ribulose 5-phosphate <=> D-Ribose 5-phosphate. D-Ribose 5-phosphate <=> D-Ribulose 5-phosphate (R01056, EC 5.3.1.6). Catalysed by ribose 5-phosphate isomerase A: RPIA (100915127).
(6) D-Ribose 5-phosphate + D-Xylulose 5-phosphate <=> Sedoheptulose 7-phosphate + D-Glyceraldehyde 3-phosphate. Sedoheptulose 7-phosphate + D-Glyceraldehyde 3-phosphate <=> D-Ribose 5-phosphate + D-Xylulose 5-phosphate (R01641, EC 2.2.1.1). Catalysed by transketolase: TKT (100920276), TKTL1 (100921816).
(7) Sedoheptulose 7-phosphate + D-Glyceraldehyde 3-phosphate <=> D-Erythrose 4-phosphate + D-Fructose 6-phosphate (R08575, EC 2.2.1.2). Catalysed by transaldolase: TALDO1 (100922508).
(8) D-Erythrose 4-phosphate + D-Xylulose 5-phosphate <=> D-Fructose 6-phosphate + D-Glyceraldehyde 3-phosphate. D-Fructose 6-phosphate + D-Glyceraldehyde 3-phosphate <=> D-Erythrose 4-phosphate + D-Xylulose 5-phosphate (R01067, EC 2.2.1.1). Catalysed by transketolase: TKT, TKTL1.
(9) D-Fructose 6-phosphate <=> alpha-D-Glucose 6-phosphate. alpha-D-Glucose 6-phosphate <=> D-Fructose 6-phosphate (R13199, EC 5.3.1.9). Catalysed by glucose-6-phosphate isomerase: GPI (100932827).
(10) alpha-D-Glucose 6-phosphate <=> beta-D-Glucose 6-phosphate (R02739, EC 5.3.1.9). Catalysed by glucose-6-phosphate isomerase: GPI.

Reaction sequence 2 (genes listed for only part of it)
(1) CO2 + D-Ribulose 1,5-bisphosphate <=> 3-Phospho-D-glycerate. Reaction R00024. No gene is listed for this step.
(2) 3-Phospho-D-glycerate <=> 3-Phospho-D-glyceroyl phosphate. ATP + 3-Phospho-D-glycerate <=> ADP + 3-Phospho-D-glyceroyl phosphate (R01512, EC 2.7.2.3). Catalysed by phosphoglycerate kinase: PGK1 (100923470), 100925190, 100927854.
(3) 3-Phospho-D-glyceroyl phosphate <=> D-Glyceraldehyde 3-phosphate. D-Glyceraldehyde 3-phosphate + Orthophosphate + NAD+ <=> 3-Phospho-D-glyceroyl phosphate + NADH + H+ (R01061, EC 1.2.1.12). Catalysed by glyceraldehyde 3-phosphate dehydrogenase (phosphorylating): 100924949, 100929474, 100931492, GAPDH (100934721), 105749478, 116419101.
(4) D-Glyceraldehyde 3-phosphate <=> Glycerone phosphate (R01015, EC 5.3.1.1). Catalysed by triosephosphate isomerase (TIM): TPI1 (100915433).
(5) D-Glyceraldehyde 3-phosphate + Glycerone phosphate <=> D-Fructose 1,6-bisphosphate. D-Fructose 1,6-bisphosphate <=> Glycerone phosphate + D-Glyceraldehyde 3-phosphate (R01068, EC 4.1.2.13). Catalysed by fructose-bisphosphate aldolase, class I: ALDOB (100922025), ALDOC (100925451), ALDOA (100933117).
(6) D-Fructose 1,6-bisphosphate <=> D-Fructose 6-phosphate. D-Fructose 1,6-bisphosphate + H2O <=> D-Fructose 6-phosphate + Orthophosphate (R00762, EC 3.1.3.11). Catalysed by fructose-1,6-bisphosphatase I: 100930321, 100932503, 100932765.
(7) D-Fructose 6-phosphate + D-Glyceraldehyde 3-phosphate <=> D-Erythrose 4-phosphate + D-Xylulose 5-phosphate. Reaction R01067 (TKT, TKTL1), as in step 8 of reaction sequence 1.
(8) D-Erythrose 4-phosphate + Glycerone phosphate <=> Sedoheptulose 1,7-bisphosphate. Sedoheptulose 1,7-bisphosphate <=> Glycerone phosphate + D-Erythrose 4-phosphate (R01829, EC 4.1.2.13). Catalysed by fructose-bisphosphate aldolase, class I: ALDOB, ALDOC, ALDOA.
(9) From the product of step 7: D-Erythrose 4-phosphate + D-Fructose 6-phosphate <=> Sedoheptulose 7-phosphate + D-Glyceraldehyde 3-phosphate. Reaction R08575 (TALDO1), as in step 7 of reaction sequence 1.
(10) From the product of step 8: Sedoheptulose 1,7-bisphosphate <=> Sedoheptulose 7-phosphate. Reaction R01845. No gene is listed for this step.
(11) Sedoheptulose 7-phosphate + D-Glyceraldehyde 3-phosphate <=> D-Ribose 5-phosphate + D-Xylulose 5-phosphate. Reaction R01641 (TKT, TKTL1), as in step 6 of reaction sequence 1.
(12) D-Ribose 5-phosphate <=> D-Ribulose 5-phosphate. Reaction R01056 (RPIA), as in step 5 of reaction sequence 1.
(13) From the product of step 11: D-Xylulose 5-phosphate <=> D-Ribulose 5-phosphate. Reaction R01529 (RPE), as in step 4 of reaction sequence 1.
(14) D-Ribulose 5-phosphate <=> D-Ribulose 1,5-bisphosphate. Reaction R01523. No gene is listed for this step.

Further reactions
Acetyl-CoA <=> Malonyl-CoA. ATP + Acetyl-CoA + HCO3- <=> ADP + Orthophosphate + Malonyl-CoA (R00742, EC 6.4.1.2). Catalysed by acetyl-CoA carboxylase / biotin carboxylase 2: ACACB (100932425); acetyl-CoA carboxylase / biotin carboxylase 1: ACACA (100934099).
3-Hydroxypropionyl-CoA <=> Propenoyl-CoA. 3-Hydroxypropionyl-CoA <=> Propenoyl-CoA + H2O (R03045, EC 4.2.1.17). Catalysed by enoyl-CoA hydratase: ECHS1 (100934811); enoyl-CoA hydratase / 3-hydroxyacyl-CoA dehydrogenase / 3,2-trans-enoyl-CoA isomerase: EHHADH (100913272); enoyl-CoA hydratase / long-chain 3-hydroxyacyl-CoA dehydrogenase: HADHA (100928252).
Propanoyl-CoA <=> (S)-Methylmalonyl-CoA. ATP + Propanoyl-CoA + HCO3- <=> ADP + Orthophosphate + (S)-Methylmalonyl-CoA (R01859, EC 6.4.1.3). Catalysed by propionyl-CoA carboxylase alpha subunit: PCCA (100934088); propionyl-CoA carboxylase beta subunit: PCCB (100932360).
(S)-Methylmalonyl-CoA <=> (R)-Methylmalonyl-CoA. (R)-Methylmalonyl-CoA <=> (S)-Methylmalonyl-CoA (R02765, EC 5.1.99.1). Catalysed by methylmalonyl-CoA/ethylmalonyl-CoA epimerase: MCEE (100923109).
(R)-Methylmalonyl-CoA <=> Succinyl-CoA (R00833, EC 5.4.99.2). Catalysed by methylmalonyl-CoA mutase: MMUT (100922918).
Succinate <=> Fumarate. Quinone + Succinate <=> Hydroquinone + Fumarate (R02164, EC 1.3.5.1). Catalysed by succinate dehydrogenase (ubiquinone) flavoprotein subunit: SDHA (100931806); succinate dehydrogenase (ubiquinone) iron-sulfur subunit: SDHB (100924299); succinate dehydrogenase (ubiquinone) cytochrome b560 subunit: SDHC (100918297); succinate dehydrogenase (ubiquinone) membrane anchor subunit: SDHD (100916627).
Fumarate <=> (S)-Malate. (S)-Malate <=> Fumarate + H2O (R01082, EC 4.2.1.2). Catalysed by fumarate hydratase, class II: FH (100915344).
Crotonoyl-CoA <=> (S)-3-Hydroxybutanoyl-CoA. (S)-3-Hydroxybutanoyl-CoA <=> Crotonoyl-CoA + H2O (R03026, EC 4.2.1.17). Catalysed by enoyl-CoA hydratase: ECHS1; enoyl-CoA hydratase / 3-hydroxyacyl-CoA dehydrogenase / 3,2-trans-enoyl-CoA isomerase: EHHADH; enoyl-CoA hydratase / long-chain 3-hydroxyacyl-CoA dehydrogenase: HADHA.
(S)-3-Hydroxybutanoyl-CoA <=> Acetoacetyl-CoA. (S)-3-Hydroxybutanoyl-CoA + NAD+ <=> Acetoacetyl-CoA + NADH + H+ (R01975, EC 1.1.1.35). Catalysed by 3-hydroxyacyl-CoA dehydrogenase: HADH (100933168); enoyl-CoA hydratase / 3-hydroxyacyl-CoA dehydrogenase / 3,2-trans-enoyl-CoA isomerase: EHHADH.
Acetoacetyl-CoA <=> Acetyl-CoA. 2 Acetyl-CoA <=> CoA + Acetoacetyl-CoA (R00238, EC 2.3.1.9). Catalysed by acetyl-CoA C-acetyltransferase: ACAT2 (100913429), ACAT1 (100925426).
Pyruvate <=> Oxaloacetate. ATP + Pyruvate + HCO3- <=> ADP + Orthophosphate + Oxaloacetate (R00344, EC 6.4.1.1). Catalysed by pyruvate carboxylase: PC (100925818).
Oxaloacetate <=> (S)-Malate. (S)-Malate + NAD+ <=> Oxaloacetate + NADH + H+ (R00342, EC 1.1.1.37). Catalysed by malate dehydrogenase: MDH1 (100925139); malate dehydrogenase: MDH2 (100927693).
2-Oxoglutarate <=> Isocitrate. Isocitrate + NADP+ <=> 2-Oxoglutarate + CO2 + NADPH + H+ (R00267, EC 1.1.1.42). Catalysed by isocitrate dehydrogenase: IDH2 (100929098), IDH1 (100933478).
Isocitrate <=> cis-Aconitate. Isocitrate <=> cis-Aconitate + H2O (R01900, EC 4.2.1.3). Catalysed by aconitate hydratase: ACO1 (100919050), ACO2 (100923013).
cis-Aconitate <=> Citrate. Citrate <=> cis-Aconitate + H2O (R01325, EC 4.2.1.3). Catalysed by aconitate hydratase: ACO1, ACO2.
Citrate <=> Acetyl-CoA. ATP + Citrate + CoA <=> ADP + Orthophosphate + Acetyl-CoA + Oxaloacetate (R00352, EC 2.3.3.8). Catalysed by ATP citrate (pro-S)-lyase: ACLY (100924578).
(2S)-Ethylmalonyl-CoA <=> (2R)-Ethylmalonyl-CoA (R09979, EC 5.1.99.1). Catalysed by methylmalonyl-CoA/ethylmalonyl-CoA epimerase: MCEE.
Oxaloacetate + Acetyl-CoA <=> Citrate. Citrate + CoA <=> Acetyl-CoA + H2O + Oxaloacetate (R00351, EC 2.3.3.1). Catalysed by citrate synthase: CS (100923189).
Isocitrate <=> Oxalosuccinate. Isocitrate + NADP+ <=> Oxalosuccinate + NADPH + H+ (R01899, EC 1.1.1.42). Catalysed by isocitrate dehydrogenase: IDH2, IDH1.
Oxalosuccinate <=> 2-Oxoglutarate. Oxalosuccinate <=> 2-Oxoglutarate + CO2 (R00268, EC 1.1.1.42). Catalysed by isocitrate dehydrogenase: IDH2, IDH1.
2-Oxoglutarate <=> L-Glutamate. L-Glutamate + NADP+ + H2O <=> 2-Oxoglutarate + Ammonia + NADPH + H+ (R00248, EC 1.4.1.3). Catalysed by glutamate dehydrogenase (NAD(P)+): GLUD1 (100923987).
Glutaryl-CoA <=> Crotonoyl-CoA. Glutaryl-CoA + Electron-transferring flavoprotein <=> Crotonoyl-CoA + Reduced electron-transferring flavoprotein + CO2 (R02488, EC 1.3.8.6). Catalysed by glutaryl-CoA dehydrogenase: GCDH (100918608).
L-2-Aminoadipate <=> 2-Oxoadipate. L-2-Aminoadipate + 2-Oxoglutarate <=> 2-Oxoadipate + L-Glutamate (R01939, EC 2.6.1.39). Catalysed by kynurenine/2-aminoadipate aminotransferase: AADAT (100913887).
Glycine <=> L-Serine. 5,10-Methylenetetrahydrofolate + Glycine + H2O <=> Tetrahydrofolate + L-Serine (R00945, EC 2.1.2.1). Catalysed by glycine hydroxymethyltransferase: SHMT1 (100923413), SHMT2 (100933854).
L-Serine <=> Hydroxypyruvate. L-Serine + Glyoxylate <=> Hydroxypyruvate + Glycine (R00588, EC 2.6.1.45). Catalysed by alanine-glyoxylate transaminase / serine-glyoxylate transaminase / serine-pyruvate transaminase: AGXT (100921337).
Hydroxypyruvate <=> D-Glycerate. D-Glycerate + NAD+ <=> Hydroxypyruvate + NADH + H+ (R01388, EC 1.1.1.81). Catalysed by glyoxylate/hydroxypyruvate reductase: GRHPR (100928696).
D-Glycerate <=> 2-Phospho-D-glycerate. D-Glycerate + ATP <=> 2-Phospho-D-glycerate + ADP (R08572, EC 2.7.1.165). Catalysed by glycerate 2-kinase: GLYCTK (100918619).
2-Phospho-D-glycerate <=> Phosphoenolpyruvate. 2-Phospho-D-glycerate <=> Phosphoenolpyruvate + H2O (R00658, EC 4.2.1.11). Catalysed by enolase 1/2/3: ENO2 (100916218), 100924827, 100925341, ENO3 (100935309).
5-Carboxy-2-pentenoyl-CoA <=> (3S)-3-Hydroxyadipyl-CoA. 5-Carboxy-2-pentenoyl-CoA + H2O <=> (3S)-3-Hydroxyadipyl-CoA (R06942, EC 4.2.1.17). Catalysed by enoyl-CoA hydratase: ECHS1; enoyl-CoA hydratase / 3-hydroxyacyl-CoA dehydrogenase / 3,2-trans-enoyl-CoA isomerase: EHHADH; enoyl-CoA hydratase / long-chain 3-hydroxyacyl-CoA dehydrogenase: HADHA.
(3S)-3-Hydroxyadipyl-CoA <=> 3-Oxoadipyl-CoA. (3S)-3-Hydroxyadipyl-CoA + NAD+ <=> 3-Oxoadipyl-CoA + NADH + H+ (R06941, EC 1.1.1.35). Catalysed by 3-hydroxyacyl-CoA dehydrogenase: HADH; enoyl-CoA hydratase / 3-hydroxyacyl-CoA dehydrogenase / 3,2-trans-enoyl-CoA isomerase: EHHADH.
Oxaloacetate <=> L-Aspartate. L-Aspartate + 2-Oxoglutarate <=> Oxaloacetate + L-Glutamate (R00355, EC 2.6.1.1). Catalysed by aspartate aminotransferase, cytoplasmic: GOT1L1 (100917383), GOT1 (100919097); aspartate aminotransferase, mitochondrial: GOT2 (100914782).
Pyruvate <=> L-Alanine. L-Alanine + 2-Oxoglutarate <=> Pyruvate + L-Glutamate (R00258, EC 2.6.1.2). Catalysed by alanine transaminase: GPT2 (100925652), GPT (100926192).
Acetate <=> Acetyl-CoA. ATP + Acetate + CoA <=> AMP + Diphosphate + Acetyl-CoA (R00235, EC 6.2.1.1). Catalysed by acetyl-CoA synthetase: ACSS1 (100922692), ACSS2 (100929111).
Formate + Tetrahydrofolate <=> 10-Formyltetrahydrofolate. Tetrahydrofolate + Formate + ATP <=> ADP + Orthophosphate + 10-Formyltetrahydrofolate (R00943, EC 6.3.4.3). Catalysed by methylenetetrahydrofolate dehydrogenase (NADP+) / methenyltetrahydrofolate cyclohydrolase / formyltetrahydrofolate synthetase: MTHFD1 (100917465).
10-Formyltetrahydrofolate <=> 5,10-Methenyltetrahydrofolate. 5,10-Methenyltetrahydrofolate + H2O <=> 10-Formyltetrahydrofolate + H+ (R01655, EC 3.5.4.9). Catalysed by methylenetetrahydrofolate dehydrogenase (NADP+) / methenyltetrahydrofolate cyclohydrolase / formyltetrahydrofolate synthetase: MTHFD1.
5,10-Methenyltetrahydrofolate <=> 5,10-Methylenetetrahydrofolate. 5,10-Methylenetetrahydrofolate + NADP+ <=> 5,10-Methenyltetrahydrofolate + NADPH (R01220, EC 1.5.1.5). Catalysed by methylenetetrahydrofolate dehydrogenase (NADP+) / methenyltetrahydrofolate cyclohydrolase / formyltetrahydrofolate synthetase: MTHFD1.
(2R)-3-Sulfolactate <=> 3-Sulfopyruvate. (2R)-3-Sulfolactate + NAD+ <=> 3-Sulfopyruvate + NADH + H+ (R07136, EC 1.1.1.37). Catalysed by malate dehydrogenase: MDH1; malate dehydrogenase: MDH2.
3-Oxopropanoate <=> Acetyl-CoA. 3-Oxopropanoate + CoA + NAD+ <=> Acetyl-CoA + CO2 + NADH + H+ (R00705, EC 1.2.1.18, 1.2.1.27). Catalysed by malonate-semialdehyde dehydrogenase (acetylating) / methylmalonate-semialdehyde dehydrogenase: ALDH6A1 (100934040).
3-Oxopropanoate <=> Acetyl-CoA. 3-Oxopropanoate + CoA + NADP+ <=> Acetyl-CoA + CO2 + NADPH + H+ (R00706, EC 1.2.1.18). Catalysed by malonate-semialdehyde dehydrogenase (acetylating) / methylmalonate-semialdehyde dehydrogenase: ALDH6A1.
Glycerone <=> Glycerone phosphate. ATP + Glycerone <=> ADP + Glycerone phosphate (R01011, EC 2.7.1.29). Catalysed by triose/dihydroxyacetone kinase / FAD-AMP lyase (cyclizing): TKFC (100932911).
D-Fructose 6-phosphate <=> D-Fructose 1,6-bisphosphate. ATP + D-Fructose 6-phosphate <=> ADP + D-Fructose 1,6-bisphosphate (R00756, EC 2.7.1.11). Catalysed by 6-phosphofructokinase 1: PFKM (100926683), PFKL (100929505), PFKP (100932898).
(S)-Malate <=> Pyruvate + CO2. (S)-Malate + NADP+ <=> Pyruvate + CO2 + NADPH + H+ (R00216, EC 1.1.1.40). Catalysed by malate dehydrogenase (oxaloacetate-decarboxylating)(NADP+): ME3 (100920021), ME1 (100927359).
Sulfate <=> Adenylyl sulfate. ATP + Sulfate <=> Diphosphate + Adenylyl sulfate (R00529, EC 2.7.7.4). Catalysed by 3'-phosphoadenosine 5'-phosphosulfate synthase: PAPSS2 (100927713), PAPSS1 (100933857).
Adenylyl sulfate <=> 3'-Phosphoadenylyl sulfate. ATP + Adenylyl sulfate <=> ADP + 3'-Phosphoadenylyl sulfate (R00509, EC 2.7.1.25). Catalysed by 3'-phosphoadenosine 5'-phosphosulfate synthase: PAPSS2, PAPSS1.
Acetaldehyde <=> Acetate. Acetaldehyde + NAD+ + H2O <=> Acetate + NADH + H+ (R00710, EC 1.2.1.3). Catalysed by aldehyde dehydrogenase (NAD+): 100913771, ALDH2 (100918959), ALDH16A1 (100926226), ALDH1B1 (100931027), ALDH3A2 (100935241); aldehyde dehydrogenase family 9 member A1: ALDH9A1 (100932529); aldehyde dehydrogenase family 7 member A1: ALDH7A1 (100930576).
Acetaldehyde <=> Acetate. Acetaldehyde + NADP+ + H2O <=> Acetate + NADPH + H+ (R00711, EC 1.2.1.5). Catalysed by aldehyde dehydrogenase (NAD(P)+): ALDH3B1 (100932557), 100933346, ALDH3A1 (100934715).
Ethylene oxide <=> Ethylene glycol. Ethylene oxide + H2O <=> Ethylene glycol (R05842, EC 3.3.2.10). Catalysed by soluble epoxide hydrolase / lipid-phosphate phosphatase: 100931196, 100931457, 100931720.
Glycolate <=> Glyoxylate. Glycolate + NADP+ <=> Glyoxylate + NADPH + H+ (R00465, EC 1.1.1.79). Catalysed by glyoxylate/hydroxypyruvate reductase: GRHPR.
Glycolate <=> Glyoxylate. Glycolate + Oxygen <=> Glyoxylate + Hydrogen peroxide (R00475, EC 1.1.3.15). Catalysed by (S)-2-hydroxy-acid oxidase: HAO2 (100917866), HAO1 (100934832).
Succinate <=> Succinyl-CoA. ITP + Succinate + CoA <=> IDP + Orthophosphate + Succinyl-CoA (R00727, EC 6.2.1.4). Catalysed by succinyl-CoA synthetase alpha subunit: SUCLG1 (100923653); succinyl-CoA synthetase beta subunit: SUCLA2 (100915499), SUCLG2 (100930947).
Fumarate + Acetoacetate <=> 4-Fumarylacetoacetate. Acetoacetate + Fumarate <=> 4-Fumarylacetoacetate + H2O (R01364, EC 3.7.1.2). Catalysed by fumarylacetoacetase: FAH (100918931).
Pyruvate <=> Phosphoenolpyruvate. ATP + Pyruvate <=> ADP + Phosphoenolpyruvate (R00200, EC 2.7.1.40). Catalysed by pyruvate kinase: PKM (100933765).
Pyruvate <=> Acetyl-CoA. Pyruvate + CoA + NAD+ <=> Acetyl-CoA + CO2 + NADH + H+ (R00209, EC 1.2.1.104). Catalysed by pyruvate dehydrogenase E1 component subunit alpha: 100927518, PDHA1 (100930689); pyruvate dehydrogenase E1 component subunit beta: PDHB (100923058); dihydrolipoyl dehydrogenase: DLD (100928831); pyruvate dehydrogenase E2 component (dihydrolipoyllysine-residue acetyltransferase): DLAT (100921242).
Succinate semialdehyde <=> Succinate. Succinate semialdehyde + NAD+ + H2O <=> Succinate + NADH + H+ (R00713, EC 1.2.1.24). Catalysed by succinate-semialdehyde dehydrogenase: ALDH5A1 (100931547).
Oxaloacetate <=> Phosphoenolpyruvate. GTP + Oxaloacetate <=> GDP + Phosphoenolpyruvate + CO2 (R00431, EC 4.1.1.32). Catalysed by phosphoenolpyruvate carboxykinase (GTP): PCK2 (100927720), PCK1 (100933453).
Oxaloacetate <=> Phosphoenolpyruvate. ITP + Oxaloacetate <=> IDP + Phosphoenolpyruvate + CO2 (R00726, EC 4.1.1.32). Catalysed by phosphoenolpyruvate carboxykinase (GTP): PCK2, PCK1.
L-Glutamate <=> 2-Oxoglutarate. L-Glutamate + NAD+ + H2O <=> 2-Oxoglutarate + Ammonia + NADH + H+ (R00243, EC 1.4.1.3). Catalysed by glutamate dehydrogenase (NAD(P)+): GLUD1.
2-Oxoglutarate <=> Succinyl-CoA. 2-Oxoglutarate + CoA + NAD+ <=> Succinyl-CoA + CO2 + NADH + H+ (R08549, EC 1.2.1.105). Catalysed by 2-oxoglutarate dehydrogenase E1 component: OGDHL (100922157), OGDH (100932157); dihydrolipoyl dehydrogenase: DLD; 2-oxoglutarate dehydrogenase E2 component (dihydrolipoamide succinyltransferase): DLST (100931441).
L-Glutamate <=> 4-Aminobutanoate. L-Glutamate <=> 4-Aminobutanoate + CO2 (R00261, EC 4.1.1.15). Catalysed by glutamate decarboxylase: GAD2 (100920746), GAD1 (100927760).
4-Aminobutanoate <=> Succinate semialdehyde. 4-Aminobutanoate + 2-Oxoglutarate <=> Succinate semialdehyde + L-Glutamate (R01648, EC 2.6.1.19). Catalysed by 4-aminobutyrate aminotransferase / (S)-3-amino-2-methylpropionate transaminase: ABAT (100922618).
L-Glutamate <=> L-Glutamyl-tRNA(Glu). tRNA(Glu) + L-Glutamate + ATP <=> L-Glutamyl-tRNA(Glu) + Diphosphate + AMP (R05578, EC 6.1.1.17). Catalysed by glutamyl-tRNA synthetase: EARS2 (100929468); bifunctional glutamyl/prolyl-tRNA synthetase: EPRS1 (100916728).
5-Aminolevulinate <=> Porphobilinogen. 2 5-Aminolevulinate <=> Porphobilinogen + 2 H2O (R00036, EC 4.2.1.24). Catalysed by porphobilinogen synthase: ALAD (100926706).
Porphobilinogen <=> Hydroxymethylbilane. 4 Porphobilinogen + H2O <=> Hydroxymethylbilane + 4 Ammonia (R00084, EC 2.5.1.61). Catalysed by hydroxymethylbilane synthase: HMBS (100922456).
Hydroxymethylbilane <=> Uroporphyrinogen III. Hydroxymethylbilane <=> Uroporphyrinogen III + H2O (R03165, EC 4.2.1.75). Catalysed by uroporphyrinogen-III synthase: UROS (100933602).
Isocitrate <=> 2-Oxoglutarate. Isocitrate + NAD+ <=> 2-Oxoglutarate + CO2 + NADH + H+ (R00709, EC 1.1.1.41). Catalysed by isocitrate dehydrogenase (NAD+): IDH3A (100926332), IDH3G (100926870), IDH3B (100927370).
3-Phospho-D-glycerate <=> 3-Phosphonooxypyruvate. 3-Phospho-D-glycerate + NAD+ <=> 3-Phosphonooxypyruvate + NADH + H+ (R01513, EC 1.1.1.95). Catalysed by D-3-phosphoglycerate dehydrogenase / 2-oxoglutarate reductase: PHGDH (100918390).
D-Ribose 5-phosphate <=> 5-Phospho-alpha-D-ribose 1-diphosphate. ATP + D-Ribose 5-phosphate <=> AMP + 5-Phospho-alpha-D-ribose 1-diphosphate (R01049, EC 2.7.6.1). Catalysed by ribose-phosphate pyrophosphokinase: PRPS2 (100916906), 100928760.
L-Pipecolate <=> (S)-2,3,4,5-Tetrahydropyridine-2-carboxylate. L-Pipecolate + Oxygen <=> (S)-2,3,4,5-Tetrahydropyridine-2-carboxylate + Hydrogen peroxide (R02204, EC 1.5.3.7). Catalysed by sarcosine oxidase / L-pipecolate oxidase: PIPOX (111720803).
L-2-Aminoadipate 6-semialdehyde <=> L-2-Aminoadipate. L-2-Aminoadipate 6-semialdehyde + NAD+ + H2O <=> L-2-Aminoadipate + NADH + H+ (R03102, EC 1.2.1.31). Catalysed by aldehyde dehydrogenase family 7 member A1: ALDH7A1.
L-2-Aminoadipate 6-semialdehyde <=> L-2-Aminoadipate. L-2-Aminoadipate 6-semialdehyde + NADP+ + H2O <=> L-2-Aminoadipate + NADPH + H+ (R03103, EC 1.2.1.31). Catalysed by aldehyde dehydrogenase family 7 member A1: ALDH7A1.
L-Serine <=> 5,10-Methylenetetrahydromethanopterin. L-Serine + 5,6,7,8-Tetrahydromethanopterin <=> 5,10-Methylenetetrahydromethanopterin + Glycine + H2O (R09099, EC 2.1.2.1). Catalysed by glycine hydroxymethyltransferase: SHMT1, SHMT2.
2-Phospho-D-glycerate <=> 3-Phospho-D-glycerate (R01518, EC 5.4.2.11). Catalysed by 2,3-bisphosphoglycerate-dependent phosphoglycerate mutase: PGAM2 (100919118), PGAM1 (100930466); bisphosphoglycerate/phosphoglycerate mutase: BPGM (100920227).
alpha-D-Glucose 6-phosphate <=> beta-D-Fructose 6-phosphate (R02740, EC 5.3.1.9). Catalysed by glucose-6-phosphate isomerase: GPI.
Homogentisate <=> 4-Maleylacetoacetate. Homogentisate + Oxygen <=> 4-Maleylacetoacetate (R02519, EC 1.13.11.5). Catalysed by homogentisate 1,2-dioxygenase: HGD (100921769).
4-Maleylacetoacetate <=> 4-Fumarylacetoacetate (R03181, EC 5.2.1.2). Catalysed by maleylacetoacetate isomerase: GSTZ1 (100921733).
3-Fumarylpyruvate <=> Fumarate + Pyruvate. 3-Fumarylpyruvate + H2O <=> Fumarate + Pyruvate (R01085, EC 3.7.1.5). Catalysed by acylpyruvate hydrolase: FAHD1 (100916356).
Gentisate aldehyde <=> 2,5-Dihydroxybenzoate. 2,5-Dihydroxybenzoate + Hydrogen peroxide <=> Gentisate aldehyde + Oxygen + H2O (R02657, EC 1.2.3.1). Catalysed by aldehyde oxidase: 100921509, AOX1 (100923855), 100924119, 100929481.
S-(Hydroxymethyl)glutathione <=> S-Formylglutathione. S-(Hydroxymethyl)glutathione + NAD+ <=> S-Formylglutathione + NADH + H+ (R06983, EC 1.1.1.284). Catalysed by S-(hydroxymethyl)glutathione dehydrogenase / alcohol dehydrogenase: 100921013.
S-Formylglutathione <=> Formate. S-Formylglutathione + H2O <=> Formate + Glutathione (R00527, EC 3.1.2.12). Catalysed by S-formylglutathione hydrolase: ESD (100915761).
5-Methyltetrahydrofolate <=> 5,10-Methylenetetrahydrofolate. 5-Methyltetrahydrofolate + NADP+ <=> 5,10-Methylenetetrahydrofolate + NADPH + H+ (R01224, EC 1.5.1.53). Catalysed by methylenetetrahydrofolate reductase (NADPH): MTHFR (100929400).
D-Gluconic acid <=> 6-Phospho-D-gluconate. ATP + D-Gluconic acid <=> ADP + 6-Phospho-D-gluconate (R01737, EC 2.7.1.12). Catalysed by gluconokinase: IDNK (100928360).
Xanthine <=> Urate. Xanthine + NAD+ + H2O <=> Urate + NADH + H+ (R02103, EC 1.17.1.4). Catalysed by xanthine dehydrogenase/oxidase: XDH (100933358).
Urate <=> 5-Hydroxyisourate. Urate + Oxygen + H2O <=> 5-Hydroxyisourate + Hydrogen peroxide (R02106, EC 1.7.3.3). Catalysed by urate oxidase: 100917431.
5-Hydroxyisourate <=> 5-Hydroxy-2-oxo-4-ureido-2,5-dihydro-1H-imidazole-5-carboxylate. 5-Hydroxyisourate + H2O <=> 5-Hydroxy-2-oxo-4-ureido-2,5-dihydro-1H-imidazole-5-carboxylate (R06601, EC 3.5.2.17). Catalysed by 5-hydroxyisourate hydrolase: 116420958.
(S)-Allantoin <=> Allantoate. (S)-Allantoin + H2O <=> Allantoate (R02425, EC 3.5.2.5). Catalysed by allantoinase: 100925002.
Allantoate <=> (S)-Ureidoglycolate + Urea. Allantoate + H2O <=> (S)-Ureidoglycolate + Urea (R02422, EC 3.5.3.4). Catalysed by allantoicase: ALLC (100933096).
Ammonia <=> L-Glutamine. ATP + L-Glutamate + Ammonia <=> ADP + Orthophosphate + L-Glutamine (R00253, EC 6.3.1.2). Catalysed by glutamine synthetase: GLUL (100930718).
1,3,7-Trimethyluric acid <=> 3,6,8-Trimethylallantoin. 1,3,7-Trimethyluric acid + Oxygen + 2 H2O <=> 3,6,8-Trimethylallantoin + CO2 + Hydrogen peroxide (R07981, EC 1.7.3.3). Catalysed by urate oxidase: 100917431.
3'-Phosphoadenylyl sulfate <=> Adenylyl sulfate. 3'-Phosphoadenylyl sulfate + H2O <=> Adenylyl sulfate + Orthophosphate (R00508, EC 3.1.3.7). Catalysed by 3'(2'), 5'-bisphosphate nucleotidase: BPNT1 (100916469); Golgi-resident PAP phosphatase: 100915643, BPNT2 (100927137).
Sulfite <=> Sulfate. Sulfite + Oxygen + H2O <=> Sulfate + Hydrogen peroxide (R00533, EC 1.8.3.1). Catalysed by sulfite oxidase: SUOX (100925369).
Hydrogen sulfide <=> S-Sulfanylglutathione. Hydrogen sulfide + Glutathione + Quinone <=> S-Sulfanylglutathione + Hydroquinone (R11929, EC 1.8.5.8). Catalysed by eukaryotic sulfide quinone oxidoreductase: SQOR (100935171).
S-Sulfanylglutathione <=> Sulfite. S-Sulfanylglutathione + Oxygen + H2O <=> Glutathione + Sulfite (R08678, EC 1.13.11.18). Catalysed by sulfur dioxygenase: ETHE1 (100919768).
Methanethiol <=> Hydrogen sulfide. Methanethiol + Oxygen + H2O <=> Hydrogen sulfide + Formaldehyde + Hydrogen peroxide (R01851, EC 1.8.3.4). Catalysed by methanethiol oxidase: SELENBP1 (100921000).
Thiosulfate <=> Sulfite. Thiosulfate + Cyanide ion <=> Sulfite + Thiocyanate (R01931, EC 2.8.1.1). Catalysed by thiosulfate/3-mercaptopyruvate sulfurtransferase: TST (100931863), MPST (100934720).
Carbamoyl phosphate <=> Ammonia + CO2. 2 ATP + Ammonia + CO2 + H2O <=> 2 ADP + Orthophosphate + Carbamoyl phosphate (R00149, EC 6.3.4.16). Catalysed by carbamoyl-phosphate synthase (ammonia): CPS1 (100929825).
D-Glucose 1-phosphate <=> UDP-glucose. UTP + D-Glucose 1-phosphate <=> Diphosphate + UDP-glucose (R00289, EC 2.7.7.9). Catalysed by UTP--glucose-1-phosphate uridylyltransferase: UGP2 (100924614).
UDP-glucose <=> UDP-glucuronate. UDP-glucose + H2O + 2 NAD+ <=> UDP-glucuronate + 2 NADH + 2 H+ (R00286, EC 1.1.1.22). Catalysed by UDPglucose 6-dehydrogenase: UGDH (100921279).
O-Phospho-L-serine <=> L-Serine. O-Phospho-L-serine + H2O <=> L-Serine + Orthophosphate (R00582, EC 3.1.3.3). Catalysed by phosphoserine phosphatase: PSPH (100917001).
Ethanol <=> Acetaldehyde. Ethanol + NADP+ <=> Acetaldehyde + NADPH + H+ (R00746, EC 1.1.1.2). Catalysed by alcohol dehydrogenase (NADP+): AKR1A1 (100933920).
Ethanol <=> Acetaldehyde. Ethanol + NAD+ <=> Acetaldehyde + NADH + H+ (R00754, EC 1.1.1.1). Catalysed by S-(hydroxymethyl)glutathione dehydrogenase / alcohol dehydrogenase: 100921013.
D-Fructose <=> D-Fructose 1-phosphate. ATP + D-Fructose <=> ADP + D-Fructose 1-phosphate (R00866, EC 2.7.1.3). Catalysed by ketohexokinase: KHK (116421501).
D-Fructose 1-phosphate <=> Glycerone phosphate. D-Fructose 1-phosphate <=> Glycerone phosphate + D-Glyceraldehyde (R02568, EC 4.1.2.13). Catalysed by fructose-bisphosphate aldolase, class I: ALDOB, ALDOC, ALDOA.
alpha-D-Glucose <=> beta-D-Glucose (R01602, EC 5.1.3.3). Catalysed by aldose 1-epimerase: GALM (100931715).
D-Glucono-1,5-lactone <=> D-Gluconic acid. D-Glucono-1,5-lactone + H2O <=> D-Gluconic acid (R01519, EC 3.1.1.17). Catalysed by gluconolactonase: 100931403, 100934869.
beta-D-Glucose <=> beta-D-Glucose 6-phosphate. ATP + beta-D-Glucose <=> ADP + beta-D-Glucose 6-phosphate (R01600, EC 2.7.1.1, 2.7.1.2). Catalysed by hexokinase: HK3 (100919294), HK1 (100926799), 100930478, HKDC1 (116421983); glucokinase: GCK (100918168).
beta-D-Glucose <=> beta-D-Glucose 6-phosphate. beta-D-Glucose + ADP <=> beta-D-Glucose 6-phosphate + AMP (R09086, EC 2.7.1.147). Catalysed by ADP-dependent glucokinase: ADPGK (100921460).
alpha-D-Glucose <=> alpha-D-Glucose 6-phosphate. ATP + alpha-D-Glucose <=> ADP + alpha-D-Glucose 6-phosphate (R01786, EC 2.7.1.1, 2.7.1.2). Catalysed by hexokinase: HK3, HK1, 100930478, HKDC1; glucokinase: GCK.
alpha-D-Glucose <=> alpha-D-Glucose 6-phosphate. alpha-D-Glucose + ADP <=> alpha-D-Glucose 6-phosphate + AMP (R09085, EC 2.7.1.147). Catalysed by ADP-dependent glucokinase: ADPGK.
D-Glucose 1-phosphate <=> alpha-D-Glucose 6-phosphate (R00959, EC 5.4.2.2). Catalysed by phosphoglucomutase: PGM1 (100914385); phosphoglucomutase / phosphopentomutase: PGM2 (100934907).
Butanoyl-CoA <=> Crotonoyl-CoA. Butanoyl-CoA + FAD <=> FADH2 + Crotonoyl-CoA (R01175, EC 1.3.8.1). Catalysed by butyryl-CoA dehydrogenase: ACADS (100917746).
Benzoyl phosphate <=> Benzoate. Benzoyl phosphate + H2O <=> Benzoate + Orthophosphate (R01421, EC 3.6.1.7). Catalysed by acylphosphatase: ACYP2 (100914000), ACYP1 (100930655).
Pyridoxal <=> 4-Pyridoxate. Pyridoxal + Oxygen + H2O <=> 4-Pyridoxate + Hydrogen peroxide (R01709, EC 1.2.3.1). Catalysed by aldehyde oxidase: 100921509, AOX1, 100924119, 100929481.
Pyridoxamine <=> Pyridoxal. Pyridoxamine + H2O + Oxygen <=> Pyridoxal + Ammonia + Hydrogen peroxide (R01710, EC 1.4.3.5). Catalysed by pyridoxamine 5'-phosphate oxidase: PNPO (100918218).
Pyridoxine <=> Pyridoxal. Pyridoxine + Oxygen <=> Pyridoxal + Hydrogen peroxide (R01711, EC 1.4.3.5). Catalysed by pyridoxamine 5'-phosphate oxidase: PNPO.
(S)-Lactate <=> Pyruvate. (S)-Lactate + NAD+ <=> Pyruvate + NADH + H+ (R00703, EC 1.1.1.27). Catalysed by L-lactate dehydrogenase: LDHA (100914404), LDHB (100921712), 100922669, 100922932.
epsilon-Caprolactone <=> 6-Hydroxyhexanoic acid. epsilon-Caprolactone + H2O <=> 6-Hydroxyhexanoic acid (R03751, EC 3.1.1.17). Catalysed by gluconolactonase: 100931403, 100934869.
6-Hydroxyhexanoic acid <=> Adipate semialdehyde. 6-Hydroxyhexanoic acid + NADP+ <=> Adipate semialdehyde + NADPH + H+ (R05231, EC 1.1.1.2). Catalysed by alcohol dehydrogenase (NADP+): AKR1A1.
3-Hydroxy-3-(4-methylpent-3-en-1-yl)glutaryl-CoA <=> 7-Methyl-3-oxo-6-octenoyl-CoA. 3-Hydroxy-3-(4-methylpent-3-en-1-yl)glutaryl-CoA <=> 7-Methyl-3-oxo-6-octenoyl-CoA + Acetate (R08090, EC 4.1.3.4). Catalysed by hydroxymethylglutaryl-CoA lyase: HMGCL (100920023), HMGCLL1 (100931410).
3-Hydroxy-5-methylhex-4-enoyl-CoA <=> 5-Methyl-3-oxo-4-hexenoyl-CoA. 3-Hydroxy-5-methylhex-4-enoyl-CoA + NAD+ <=> 5-Methyl-3-oxo-4-hexenoyl-CoA + NADH + H+ (R08094, EC 1.1.1.35). Catalysed by 3-hydroxyacyl-CoA dehydrogenase: HADH.
O-Phospho-L-serine <=> 3-Phosphonooxypyruvate. O-Phospho-L-serine + 2-Oxoglutarate <=> 3-Phosphonooxypyruvate + L-Glutamate (R04173, EC 2.6.1.52). Catalysed by phosphoserine aminotransferase: PSAT1 (100928614).
Protoanemonin <=> cis-Acetylacrylate. Protoanemonin + H2O <=> cis-Acetylacrylate (R05510, EC 3.1.1.45). Catalysed by carboxymethylenebutenolidase: CMBL (100919584).
cis-4-Carboxymethylenebut-2-en-4-olide <=> 2-Maleylacetate. cis-4-Carboxymethylenebut-2-en-4-olide + H2O <=> 2-Maleylacetate (R03893, EC 3.1.1.45). Catalysed by carboxymethylenebutenolidase: CMBL.
Chloroacetaldehyde <=> Chloroacetic acid. Chloroacetaldehyde + NAD+ + H2O <=> Chloroacetic acid + NADH + H+ (R05286, EC 1.2.1.3). Catalysed by aldehyde dehydrogenase (NAD+): 100913771, ALDH2, ALDH16A1, ALDH1B1, ALDH3A2.
trans-3-Chloro-2-propene-1-ol <=> trans-3-Chloroallyl aldehyde. trans-3-Chloro-2-propene-1-ol + NAD+ <=> trans-3-Chloroallyl aldehyde + NADH + H+ (R05233, EC 1.1.1.1). Catalysed by S-(hydroxymethyl)glutathione dehydrogenase / alcohol dehydrogenase: 100921013.
trans-3-Chloroallyl aldehyde <=> trans-3-Chloroacrylic acid. trans-3-Chloroallyl aldehyde + H2O <=> trans-3-Chloroacrylic acid + 2 H+ (R05237, EC 1.2.1.3). Catalysed by aldehyde dehydrogenase (NAD+): 100913771, ALDH2, ALDH16A1, ALDH1B1, ALDH3A2.
cis-3-Chloro-2-propene-1-ol <=> cis-3-Chloroallyl aldehyde. cis-3-Chloro-2-propene-1-ol + NAD+ <=> cis-3-Chloroallyl aldehyde + NADH + H+ (R05234, EC 1.1.1.1). Catalysed by S-(hydroxymethyl)glutathione dehydrogenase / alcohol dehydrogenase: 100921013.
cis-3-Chloroallyl aldehyde <=> cis-3-Chloroacrylic acid. cis-3-Chloroallyl aldehyde + H2O <=> cis-3-Chloroacrylic acid + 2 H+ (R05238, EC 1.2.1.3). Catalysed by aldehyde dehydrogenase (NAD+): 100913771, ALDH2, ALDH16A1, ALDH1B1, ALDH3A2.
Phenylacetaldehyde <=> Phenylacetic acid. Phenylacetaldehyde + NAD+ + H2O <=> Phenylacetic acid + NADH + H+ (R02536, EC 1.2.1.5). Catalysed by aldehyde dehydrogenase (NAD(P)+): ALDH3B1, 100933346, ALDH3A1.
Phenylacetaldehyde <=> Phenylacetic acid. Phenylacetaldehyde + NADP+ + H2O <=> Phenylacetic acid + NADPH + H+ (R02537, EC 1.2.1.5). Catalysed by aldehyde dehydrogenase (NAD(P)+): ALDH3B1, 100933346, ALDH3A1.
cis-2-Chloro-4-carboxymethylenebut-2-en-1,4-olide <=> 2-Chloromaleylacetate. cis-2-Chloro-4-carboxymethylenebut-2-en-1,4-olide + H2O <=> 2-Chloromaleylacetate (R05511, EC 3.1.1.45). Catalysed by carboxymethylenebutenolidase: CMBL.
trans-4-Carboxymethylenebut-2-en-4-olide <=> 2-Maleylacetate. trans-4-Carboxymethylenebut-2-en-4-olide + H2O <=> 2-Maleylacetate (R06838, EC 3.1.1.45). Catalysed by carboxymethylenebutenolidase: CMBL.
2,5-Dichloro-carboxymethylenebut-2-en-4-olide <=> 2,5-Dichloro-4-oxohex-2-enedioate. 2,5-Dichloro-carboxymethylenebut-2-en-4-olide + H2O <=> 2,5-Dichloro-4-oxohex-2-enedioate (R06835, EC 3.1.1.45). Catalysed by carboxymethylenebutenolidase: CMBL.
1-Hydroxymethylnaphthalene <=> 1-Naphthaldehyde. 1-Hydroxymethylnaphthalene + NAD+ <=> 1-Naphthaldehyde + NADH + H+ (R06917, EC 1.1.1.1). Catalysed by S-(hydroxymethyl)glutathione dehydrogenase / alcohol dehydrogenase: 100921013.
(2-Naphthyl)methanol <=> 2-Naphthaldehyde. (2-Naphthyl)methanol + NAD+ <=> 2-Naphthaldehyde + NADH + H+ (R06927, EC 1.1.1.1). Catalysed by S-(hydroxymethyl)glutathione dehydrogenase / alcohol dehydrogenase: 100921013.
2,4-Diamino-6-nitrotoluene <=> 4-Acetamido-2-amino-6-nitrotoluene. 2,4-Diamino-6-nitrotoluene + Acetyl-CoA <=> 4-Acetamido-2-amino-6-nitrotoluene + CoA (R08036, EC 2.3.1.5). Catalysed by arylamine N-acetyltransferase: 100919466.
Citronellyl-CoA <=> Geranoyl-CoA. Citronellyl-CoA + Acceptor <=> Geranoyl-CoA + Reduced acceptor (R08089, EC 1.3.99.-). Catalysed by citronellyl-CoA dehydrogenase: 116421488.
5-Fluoromuconolactone <=> 2-Maleylacetate. 5-Fluoromuconolactone + H2O <=> 2-Maleylacetate + Hydrofluoric acid (R08120, EC 3.1.1.45). Catalysed by carboxymethylenebutenolidase: CMBL.
4-Fluoromuconolactone <=> 2-Maleylacetate. 4-Fluoromuconolactone + H2O <=> 2-Maleylacetate + Hydrofluoric acid (R08121, EC 3.1.1.45). Catalysed by carboxymethylenebutenolidase: CMBL.
L-Fucose <=> L-Fucono-1,5-lactone. L-Fucose + NAD+ <=> L-Fucono-1,5-lactone + NADH + H+ (R08926, EC 1.1.1.122). Catalysed by D-threo-aldose 1-dehydrogenase: HSD17B14 (116422691).
L-Fuconate <=> 2-Dehydro-3-deoxy-L-fuconate. L-Fuconate <=> 2-Dehydro-3-deoxy-L-fuconate + H2O (R03688, EC 4.2.1.68). Catalysed by L-fuconate dehydratase: ENOSF1 (116420607).
2,3,5-Trichlorodienelactone <=> 2,3,5-Trichloromaleylacetate. 2,3,5-Trichlorodienelactone + H2O <=> 2,3,5-Trichloromaleylacetate (R09136, EC 3.1.1.45). Catalysed by carboxymethylenebutenolidase: CMBL.
3-Chloro-2-methyldienelactone <=> 3-Chloro-2-methylmaleylacetate. 3-Chloro-2-methyldienelactone + H2O <=> 3-Chloro-2-methylmaleylacetate (R09220, EC 3.1.1.45). Catalysed by carboxymethylenebutenolidase: CMBL.
2-Chloro-5-methyl-cis-dienelactone <=> 2-Chloro-5-methylmaleylacetate. 2-Chloro-5-methyl-cis-dienelactone + H2O <=> 2-Chloro-5-methylmaleylacetate (R09222, EC 3.1.1.45). Catalysed by carboxymethylenebutenolidase: CMBL.

Other genes on the map
AMACR (100928267): alpha-methylacyl-CoA racemase [K01796; EC 5.1.99.4]
FUOM (100934549): fucose mutarotase isoform X1 [K02431; EC 5.1.3.29]
PDHX (100929357): pyruvate dehydrogenase protein X component, mitochondrial [K13997]

Name of this pathway: Microbial metabolism in diverse environments - Sarcophilus harrisii (Tasmanian devil)
KEGG pathway shr01120
Class: Pathway map

Modules complete in this genome
Pentose phosphate pathway (Pentose phosphate cycle) (M00004)
Pentose phosphate pathway, oxidative phase, glucose-6P => ribulose-5P (M00006)
Pentose phosphate pathway, non-oxidative phase, fructose-6P => ribose-5P (M00007)
